Path2Models BMID000000140920: Tryptophan metabolism
Organism: Rahnella aquatilis (strain ATCC 33071 / DSM 4594 / JCM 1683 / NBRC 105701 / NCIMB 13365 / CIP 78.65)
5 reactions and 9 genes.
The model assigns no subsystems; reactions are grouped by the KEGG pathway of their KEGG reaction, so a group may be only a fragment of its pathway. Arrows are two-way because the pipeline did not curate directions.

- H2O + crotonoyl-CoA(4-) ⇌ (S)-3-hydroxybutanoyl-CoA(4-) in the intracellular. (S)-3-Hydroxybutanoyl-CoA hydro-lyase (EC 4.2.1.-, 4.2.1.116, 4.2.1.17, 4.2.1.55), encoded by Rahaq2_1281 or Rahaq2_2102 or Rahaq2_4267.
- H(+) + NADH(2-) + acetoacetyl-CoA(4-) ⇌ (S)-3-hydroxybutanoyl-CoA(4-) + NAD(+) in the intracellular. (S)-3-Hydroxybutanoyl-CoA:NAD+ oxidoreductase (EC 1.1.1.157, 1.1.1.211, 1.1.1.35), encoded by Rahaq2_1281 or Rahaq2_4267 or Rahaq2_2101.
- CoA + 2-oxoadipate(2-) + NAD(+) ⇌ NADH(2-) + CO(2) + glutaryl-CoA(5-) in the intracellular. 2-oxoadipate dehydrogenase complex (EC 1.2.1.52, 1.2.4.2, 1.8.1.4, 2.3.1.61), encoded by Rahaq2_3180.
- H(+) + 3-(indol-3-yl)pyruvate ⇌ CO(2) + indole-3-acetaldehyde in the intracellular. 3-(indol-3-yl)pyruvate carboxy-lyase [(2-indol-3-yl)acetaldehyde-forming] (EC 4.1.1.43, 4.1.1.74), encoded by Rahaq2_1203.
- 2 H(+) + 2 hydrogen peroxide + 2 superoxide + Cinnavalininate ⇌ 2 3-hydroxyanthranilate + 4 dioxygen in the intracellular. R02670 (EC 1.11.1.21, 1.11.1.6), encoded by Rahaq2_1355 or Rahaq2_4283 or Rahaq2_1928.